KBase model GCF_000243115.2: Propanoate metabolism
Organism: Niabella soli DSM 19437
4 reactions and 2 genes.
The model file names no subsystems; reactions are grouped by the subsystem or pathway that their identifiers have in BiGG, VMH, KEGG or MetaCyc, so a group may be only a fragment of its pathway.

- Glycerone-phosphate → Phosphate + 2-Oxopropanal in the cytosol. glycerone-phosphate phosphate-lyase (methylglyoxal-forming) (EC 4.2.3.3), encoded by NIASO_RS13650.
- PPi + Propionyladenylate → ATP + Propionate in the cytosol. ATP:propanoate adenylyltransferase (EC 6.2.1.1, 6.2.1.17), encoded by NIASO_RS09245.
- ATP + CoA + Propionate ⇌ ADP + Phosphate + Propionyl-CoA in the cytosol. Propanoate:CoA ligase (ADP-forming) (EC 6.2.1.13), encoded by NIASO_RS09245.
- CoA + Propionyladenylate → AMP + H+ + Propionyl-CoA in the cytosol. Propionyladenylate:CoA propionyltransferase (EC 6.2.1.1, 6.2.1.17), encoded by NIASO_RS09245.

Genes: NIASO_RS13650, NIASO_RS09245